A KEGG organism pathway
Organism: Agrococcus sp. SL85 (Prokaryotes > Bacteria > Actinomycetota > Agrococcus)
Projected from a reference pathway through KEGG orthologs, so not all of it need apply to this organism.
Only part of this genome's gene assignments is listed here.

Reactions
(2S,3R)-3-Hydroxybutane-1,2,3-tricarboxylate <=> Succinate. (2S,3R)-3-Hydroxybutane-1,2,3-tricarboxylate <=> Pyruvate + Succinate (R00409, EC 4.1.3.30). Catalysed by isocitrate/methylisocitrate lyase: aceA (OVA14_09430); methylisocitrate lyase: prpB (OVA14_01420).
Propanoyl-CoA <=> Propionyladenylate. Propionyladenylate + CoA <=> AMP + Propanoyl-CoA (R00926, EC 6.2.1.1). Catalysed by acetyl-CoA synthetase: acs (OVA14_06950).
Propionyladenylate <=> Propanoate. ATP + Propanoate <=> Diphosphate + Propionyladenylate (R01354, EC 6.2.1.1). Catalysed by acetyl-CoA synthetase: acs.
Enzyme N6-(dihydrolipoyl)lysine => Enzyme N6-(lipoyl)lysine. Enzyme N6-(dihydrolipoyl)lysine + NAD+ <=> Enzyme N6-(lipoyl)lysine + NADH + H+ (R07618, EC 1.8.1.4). Catalysed by dihydrolipoyl dehydrogenase: lpdA (OVA14_10660).
Succinate <=> Succinyl-CoA. ATP + Succinate + CoA <=> ADP + Orthophosphate + Succinyl-CoA (R00405, EC 6.2.1.5). Catalysed by succinyl-CoA synthetase alpha subunit: sucD (OVA14_02110); succinyl-CoA synthetase beta subunit: sucC (OVA14_02115).

This pathway is Propanoate metabolism - Agrococcus sp. SL85.
KEGG pathway agrs00640
Class: Metabolism > Carbohydrate metabolism
